AGORA2 Streptococcus agalactiae MRI Z1 012: Purine synthesis
Organism: Streptococcus agalactiae MRI Z1 012
11 reactions and 11 genes.

reaction | equation | compartment | EC | gene rule | PMID
adenylsuccinate lyase | N6-(1,2-Dicarboxyethyl)-AMP <=> AMP + Fumarate | cytosol | 4.3.2.2 | (WP_000572887.1 or SAG0139_RS119040) or (WP_000572887.1 or SAG0139_RS119040) | -
adenylosuccinate lyase | (S)-2-[5-Amino-1-(5-phospho-D-ribosyl)imidazole-4-carboxamido]succinate <=> 5-Amino-1-(5-Phospho-D-ribosyl)imidazole-4-carboxamide + Fumarate | cytosol | 4.3.2.2 | (SAG0139_RS119040 or WP_000572887.1) or (WP_000572887.1 or SAG0139_RS119040) | -
Phosphoribosylaminoimidazolecarboxamide Formyltransferase | 10-Formyltetrahydrofolate + 5-Amino-1-(5-Phospho-D-ribosyl)imidazole-4-carboxamide <=> 5-Formamido-1-(5-phospho-D-ribosyl)imidazole-4-carboxamide + 5,6,7,8-Tetrahydrofolate | cytosol | 2.1.2.3 | 1154863.3.421_12.peg | -
IMP Cyclohydrolase | H2O + IMP <=> 5-Formamido-1-(5-phospho-D-ribosyl)imidazole-4-carboxamide | cytosol | 2.1.2.3, 3.5.4.10 | 1154863.3.421_12.peg | -
Glutamine Phosphoribosyldiphosphate Amidotransferase | L-glutamine + H2O + 5-Phospho-alpha-D-ribose 1-diphosphate => L-glutamate + Diphosphate + 5-Phospho-beta-D-ribosylamine | cytosol | 2.4.2.14 | 1154863.3.417.peg | -
phosphoribosylglycinamide synthetase | ATP + Glycine + 5-Phospho-beta-D-ribosylamine => ADP + N1-(5-Phospho-D-ribosyl)glycinamide + H+ + phosphate | cytosol | 6.3.4.13 | 1154863.3.434.peg | -
phosphoribosylglycinamide formyltransferase, irreversible | 10-Formyltetrahydrofolate + N1-(5-Phospho-D-ribosyl)glycinamide => N2-Formyl-N1-(5-phospho-D-ribosyl)glycinamide + H+ + 5,6,7,8-Tetrahydrofolate | cytosol | 2.1.2.2 | 1154863.3.419_3.peg | -
Phosphoribosylformylglycinamidine Synthase | ATP + N2-Formyl-N1-(5-phospho-D-ribosyl)glycinamide + L-glutamine + H2O => ADP + 2-(Formamido)-N1-(5-phospho-D-ribosyl)acetamidine + L-glutamate + H+ + phosphate | cytosol | 6.3.5.3 | 1154863.3.416_5_6.peg or 1154863.3.416_5_6.peg | -
phosphoribosylaminoimidazole synthase | ATP + 2-(Formamido)-N1-(5-phospho-D-ribosyl)acetamidine => ADP + 5-amino-1-(5-phospho-D-ribosyl)imidazole + 2 H+ + phosphate | cytosol | 6.3.3.1 | 1154863.3.418_8.peg | -
Phosphoribosylaminoimidazole carboxylase | 5-amino-1-(5-phospho-D-ribosyl)imidazole + ATP + Bicarbonate => 5-amino-1-(5-phospho-D-ribosyl)imidazole-4-carboxylate + ADP + H+ + phosphate | cytosol | 4.1.1.21 | 1154863.3.435_22.peg or 1154863.3.436_9.peg | -
phosphoribosylaminoimidazolesuccinocarboxamide synthase | 5-amino-1-(5-phospho-D-ribosyl)imidazole-4-carboxylate + L-aspartate + ATP => (S)-2-[5-Amino-1-(5-phospho-D-ribosyl)imidazole-4-carboxamido]succinate + ADP + H+ + phosphate | cytosol | 6.3.2.6 | 1154863.3.414_10.peg | -

Genes: WP_000572887.1, SAG0139_RS119040, 1154863.3.421_12.peg, 1154863.3.435_22.peg, 1154863.3.436_9.peg, 1154863.3.419_3.peg, 1154863.3.417.peg, 1154863.3.434.peg, 1154863.3.418_8.peg, 1154863.3.414_10.peg, 1154863.3.416_5_6.peg